Cyanoamino acid metabolism in Streptococcus suis (strain GZ1)
Subsystem of Path2Models BMID000000142704, a genome-scale metabolic model of Streptococcus suis (strain GZ1). It holds 8 reactions and 5 genes.
The model assigns no subsystems; reactions are grouped by the KEGG pathway of their KEGG reaction, so a group may be only a fragment of its pathway. Arrows are two-way because the pipeline did not curate directions.

1. 5,10-Methylenetetrahydrofolate:glycine hydroxymethyltransferase, EC 2.1.2.1
   (6R)-5,10-methylenetetrahydrofolate + H2O + glycine ⇌ L-serine + (6S)-5,6,7,8-tetrahydrofolate  (intracellular)
   Genes: SSGZ1_0831

2. RXN-5341.c, EC 3.2.1.21
   H2O + linamarin ⇌ beta-D-glucose + 2-hydroxy-2-methylpropanenitrile  (intracellular)
   Genes: SSGZ1_1948 or SSGZ1_1950

3. RXN-9674.c, EC 3.2.1.21
   beta-D-glucose + (2R)-2-hydroxy-2-methylbutanenitrile ⇌ lotaustralin + H2O  (intracellular)
   Genes: SSGZ1_1948 or SSGZ1_1950

4. RXN-9588.c, EC 3.2.1.-, 3.2.1.21
   H2O + dhurrin ⇌ beta-D-glucose + (S)-4-hydroxymandelonitrile  (intracellular)
   Genes: SSGZ1_1948 or SSGZ1_1950

5. amygdalin beta-glucosidase, EC 3.2.1.117, 3.2.1.21
   H2O + (R)-amygdalin ⇌ (R)-prunasin + D-glucopyranose  (intracellular)
   Genes: SSGZ1_1948 or SSGZ1_1950

6. (R)-Prunasin beta-D-glucohydrolase, EC 3.2.1.118, 3.2.1.21
   H2O + (R)-prunasin ⇌ mandelonitrile + D-glucopyranose  (intracellular)
   Genes: SSGZ1_1948 or SSGZ1_1950

7. L-aspartate:ammonia ligase (AMP-forming), EC 6.3.1.1, 6.3.5.4
   H(+) + diphosphate(3-) + AMP + L-asparagine zwitterion ⇌ NH4(+) + ATP + L-aspartate(1-)  (intracellular)
   Genes: SSGZ1_0416 or SSGZ1_0312

8. L-Asparagine amidohydrolase, EC 3.5.1.1, 3.5.1.38, 3.5.5.4
   NH4(+) + L-aspartate(1-) ⇌ L-asparagine zwitterion + H2O  (intracellular)
   Genes: SSGZ1_0312 or SSGZ1_0416